Path2Models BMID000000142345: genome-scale metabolic model of Helicobacter cinaedi (strain PAGU611)
Generated automatically from KEGG and MetaCyc with the SuBliMinaL Toolbox for the Path2Models project (PMID 24180668). The file also holds 630 placeholder transport steps without genes, one for each metabolite, which are not listed.

The model has 527 reactions, 1202 metabolites and 308 genes. Metabolites by compartment: intracellular 585, extracellular 584, biomass 33.
The model assigns no subsystems; reactions are grouped by the KEGG pathway of their KEGG reaction, so a group may be only a fragment of its pathway. Arrows are two-way because the pipeline did not curate directions.

Subsystems (reactions, genes):
- Purine metabolism: 48, 31
- Fatty acid biosynthesis: 42, 13
- Pyrimidine metabolism: 31, 27
- Pyruvate metabolism: 27, 19
- Phenylalanine, tyrosine and tryptophan biosynthesis: 27, 15
- Arginine and proline metabolism: 26, 16
- Amino sugar and nucleotide sugar metabolism: 25, 23
- Valine, leucine and isoleucine biosynthesis: 24, 10
- Glycolysis / Gluconeogenesis: 23, 16
- Cysteine and methionine metabolism: 22, 16
- Methane metabolism: 21, 19
- Aminoacyl-tRNA biosynthesis: 21, 23
- Carbon fixation in photosynthetic organisms: 19, 16
- Alanine, aspartate and glutamate metabolism: 19, 14
- Glycine, serine and threonine metabolism: 16, 14
- Citrate cycle (TCA cycle): 16, 11
- Reactions with no subsystem: 15, 23
- Pantothenate and CoA biosynthesis: 14, 11
- Lipopolysaccharide biosynthesis: 14, 11
- Carbon fixation pathways in prokaryotes: 13, 19
- Glycerophospholipid metabolism: 13, 7
- Pentose phosphate pathway: 12, 11
- Folate biosynthesis: 12, 7
- Porphyrin and chlorophyll metabolism: 12, 13
- Lysine biosynthesis: 11, 9
- Nicotinate and nicotinamide metabolism: 11, 6
- Biotin metabolism: 11, 10
- Fructose and mannose metabolism: 10, 7
- One carbon pool by folate: 10, 6
- Glyoxylate and dicarboxylate metabolism: 9, 12
- Nitrogen metabolism: 9, 7
- Propanoate metabolism: 9, 9
- Peptidoglycan biosynthesis: 8, 5
- Valine, leucine and isoleucine degradation: 7, 2
- Histidine metabolism: 7, 7
- Terpenoid backbone biosynthesis: 7, 6
- Glutathione metabolism: 6, 4
- Selenocompound metabolism: 6, 6
- Thiamine metabolism: 6, 7
- Biosynthesis of unsaturated fatty acids: 5, 8
- Ubiquinone and other terpenoid-quinone biosynthesis: 5, 5
- D-Glutamine and D-glutamate metabolism: 5, 5
- Riboflavin metabolism: 5, 4
- Inositol phosphate metabolism: 4, 2
- Starch and sucrose metabolism: 4, 4
- Butanoate metabolism: 4, 6
- C5-Branched dibasic acid metabolism: 4, 5
- Phenylalanine metabolism: 4, 2
- Streptomycin biosynthesis: 4, 5
- Ether lipid metabolism: 4, 1
- Galactose metabolism: 3, 3
- Pentose and glucuronate interconversions: 3, 3
- Cyanoamino acid metabolism: 3, 3
- Sulfur metabolism: 3, 4
- Glucosinolate biosynthesis: 3, 1
- beta-Alanine metabolism: 3, 3
- Tyrosine metabolism: 3, 2
- Taurine and hypotaurine metabolism: 3, 4
- Vitamin B6 metabolism: 3, 3
- Novobiocin biosynthesis: 2, 3
- Isoquinoline alkaloid biosynthesis: 2, 2
- Tropane, piperidine and pyridine alkaloid biosynthesis: 2, 2
- D-Alanine metabolism: 2, 2
- Polyketide sugar unit biosynthesis: 2, 3
- Glycerolipid metabolism: 2, 1
- alpha-Linolenic acid metabolism: 2, 1
- Ascorbate and aldarate metabolism: 1, 1
- Benzoxazinoid biosynthesis: 1, 1
- Biosynthesis of vancomycin group antibiotics: 1, 2
- Tetracycline biosynthesis: 1, 2
- Aflatoxin biosynthesis: 1, 2
- Phosphonate and phosphinate metabolism: 1, 1
- Linoleic acid metabolism: 1, 1
- Arachidonic acid metabolism: 1, 1
- Biosynthesis of ansamycins: 1, 4
- Nitrotoluene degradation: 1, 1
- Aminobenzoate degradation: 1, 1

Biomass reaction BIOMASS_REACTION: glycine + L-tyrosine zwitterion + L-aspartate(1-) + L-lysinium(1+) + L-threonine zwitterion + L-isoleucine zwitterion + L-leucine zwitterion + L-valine zwitterion + L-argininium(1+) + L-asparagine zwitterion + glutamate(1-) + L-glutamine zwitterion + L-proline + L-histidine zwitterion + L-alanine zwitterion + L-serine + L-cysteine zwitterion + L-methionine zwitterion + L-phenylalanine + L-tryptophan zwitterion + AMP + GMP(3-) + CMP + UMP(2-) + dAMP + dGMP(2-) + dCMP(2-) + dTMP + glycogen + ATP => ADP + phosphate + biomass